One subsystem of 82541.19 (emmamglass/ProbioticsAndWomensHealth), a genome-scale metabolic model of Cupriavidus gilardii: 18 reactions and 20 genes.
The model file names no subsystems; reactions are grouped by the subsystem or pathway that their identifiers have in BiGG, VMH, KEGG or MetaCyc, so a group may be only a fragment of its pathway.
Identifiers like samy:DB32_006871 are KEGG genes, often of other species, which seem to stand in for this genome's matching genes.

1. 6-Lactoyl-5,6,7,8-tetrahydropterin:NADP+ 2'-oxidoreductase, EC 1.1.1.153, 1.1.1.220
   6-Lactoyl-5,6,7,8-tetrahydropterin + NADP <=> 6-Pyruvoyltetrahydropterin + NADPH + H+  (cytosol)
   Genes: samy:DB32_006871

2. 2-Amino-4-Hydroxy-6-(Erythro-1,2,3-Trihydroxypropyl) Dihydropteridine Triphosphate Lyase, EC 4.2.3.12
   7,8-Dihydroneopterin 3'-triphosphate <=> Triphosphate + 6-Pyruvoyltetrahydropterin  (cytosol)
   Genes: cgd:CR3_1227

3. 7,8-Dihydroneopterin 3'-Triphosphate Acetaldehyde-Lyase (6-Carboxy-5,6,7,8-Tetrahydropterin And Triphosphate-Forming), EC 4.1.2.50
   H2O + 7,8-Dihydroneopterin 3'-triphosphate <=> 2-amino-4-oxo-3,4,5,6,7,8-hexahydropteridine-6-carboxylate + H+ + Acetaldehyde + Triphosphate  (cytosol)
   Genes: cgd:CR3_1227

4. Aminodeoxychorismate Synthase, EC 2.6.1.85
   L-Glutamine + Chorismate <=> ADC + L-Glutamate  (cytosol)
   Genes: cgd:CR3_2273

5. 7,8-dihydrofolate synthetase, EC 6.3.2.12, 6.3.2.17
   ATP + L-Glutamate + Dihydropteroate => ADP + Phosphate + H+ + Dihydrofolate  (cytosol)
   Genes: cgd:CR3_1890

6. Aminodeoxychorismate Lyase, EC 4.1.3.38
   ADC => Pyruvate + H+ + ABEE  (cytosol)
   Genes: cgd:CR3_2273 or aori:SD37_22585

7. (2-amino-4-hydroxy-7,8-dihydropteridin-6-yl)methyl-diphosphate:4-aminobenzoate 2-amino-4-hydroxydihydropteridine-6-methenyltransferase, EC 2.5.1.15
   ABEE + 2-Amino-4-hydroxy-6-hydroxymethyl-7-8-dihydropteridinediphosphate => Dihydropteroate + PPi  (cytosol)
   Genes: vce:Vch1786_I0080 or cgd:CR3_1760

8. 2-Amino-4-hydroxy-6-hydroxymethyl-7,8-dihydropteridine:4-, EC 2.5.1.15
   6-hydroxymethyl dihydropterin + ABEE <=> H2O + Dihydropteroate  (cytosol)
   Genes: vce:Vch1786_I0080 or cgd:CR3_1760

9. Gtp 8,9-Hydrolase, EC 3.5.4.16
   H2O + GTP => Formamidopyrimidine nucleoside triphosphate + H+  (cytosol)
   Genes: tam:Theam_0231 or cgd:CR3_2993 or cgd:CR3_1962

10. Formamidopyrimidine Nucleoside Triphosphate Amidohydrolase, EC 3.5.4.16
   H2O + Formamidopyrimidine nucleoside triphosphate <=> 2,5-Diaminopyrimidine nucleoside triphosphate + Formate + H+  (cytosol)
   Genes: tam:Theam_0231 or cgd:CR3_2993 or cgd:CR3_1962

11. 2,5-Diaminopyrimidine Nucleoside Triphosphate Mutase, EC 3.5.4.16
   2,5-Diaminopyrimidine nucleoside triphosphate <=> 2,5-Diamino-6-(5'-triphosphoryl-3',4'-trihydroxy-2'-oxopentyl)- amino-4-oxopyrimidine  (cytosol)
   Genes: tam:Theam_0231 or cgd:CR3_2993 or cgd:CR3_1962

12. 2-Amino-4-Hydroxy-6-(Erythro-1,2,3-Trihydroxypropyl) Dihydropteridine Triphosphate Hydrolase, EC 3.5.4.16
   2,5-Diamino-6-(5'-triphosphoryl-3',4'-trihydroxy-2'-oxopentyl)- amino-4-oxopyrimidine => H2O + 7,8-Dihydroneopterin 3'-triphosphate  (cytosol)
   Genes: tam:Theam_0231 or cgd:CR3_2993 or cgd:CR3_1962

13. 2-Amino-4-Hydroxy-6-(Erythro-1,2,3-Trihydroxypropyl) Dihydropteridine Triphosphate Phosphohydrolase (Alkaline Optimum), EC 3.1.3.1
   7,8-Dihydroneopterin 3'-triphosphate + 3 H2O => Dihydroneopterin + 3 Phosphate + 2 H+  (cytosol)
   Genes: cgd:CR3_4370 or cgd:CR3_3608 or cgd:CR3_1515 or bba:Bd3653

14. Dihydroneopterin Aldolase, EC 4.1.2.25
   Dihydroneopterin <=> Glycolaldehyde + 6-hydroxymethyl dihydropterin  (cytosol)
   Genes: ccup:BKK81_03665

15. 2-amino-4-hydroxy-6-hydroxymethyldihydropteridine diphosphokinase, EC 2.7.6.3
   ATP + 6-hydroxymethyl dihydropterin <=> AMP + 2 H+ + 2-Amino-4-hydroxy-6-hydroxymethyl-7-8-dihydropteridinediphosphate  (cytosol)
   Genes: cgd:CR3_2268

16. Dihydroneopterin triphosphate pyrophosphatase, EC 3.6.1.-, 3.6.1.67
   H2O + 7,8-Dihydroneopterin 3'-triphosphate => Dihydroneopterin phosphate + PPi + H+  (cytosol)
   Genes: cgd:CR3_0370

17. 7-carboxy-7-carbaguanine:ammonia ligase (ADP-forming), EC 6.3.4.20
   2-amino-4-oxo-4,7-dihydro-3H-pyrrolo[2,3-d]pyrimidine-5-carboxylate + ATP + NH3 => 7-Cyano-7-deazaguanine + H2O + ADP + Phosphate + H+  (cytosol)
   Genes: cgd:CR3_0563

18. Molybdenum Cofactor Biosynthesis Protein 1, EC 4.1.99.18
   H2O + GTP => 8-amino-2,12,12-trihydroxy-4,4a,5a,6,9,10,11,11a,12,12a-decahydro-[1,3,2]dioxaphosphinino[4',5':5,6]pyrano[3,2-g]pteridine 2-oxide + PPi + H+  (cytosol)
   Genes: tpe:Tpen_0597 or cgd:CR3_1872

Genes: cgd:CR3_4370, cgd:CR3_3608, cgd:CR3_1515, bba:Bd3653, samy:DB32_006871, vce:Vch1786_I0080, cgd:CR3_1760, cgd:CR3_2273, aori:SD37_22585, ccup:BKK81_03665, tam:Theam_0231, cgd:CR3_2993, cgd:CR3_1962, cgd:CR3_0563, tpe:Tpen_0597, cgd:CR3_1872, cgd:CR3_1890, cgd:CR3_2268, cgd:CR3_1227, cgd:CR3_0370

Subsystem: Folate biosynthesis